E_rectale_ATCC33656 (cumbof/muODE): pyruvate fermentation to ethanol II
Organism: an organism or community that the file does not name
20 reactions and 7 genes.

- H+ + Pyruvate + TPP => CO2 + 2-Hydroxyethyl-ThPP in the cytosol. pyruvate:thiamin diphosphate acetaldehydetransferase (decarboxylating) (EC 2.2.1.6), encoded by NC_012781_1_1084 or NC_012781_1_1654.
- NAD + Ethanol <=> H+ + NADH + Acetaldehyde in the cytosol. Ethanol:NAD+ oxidoreductase (EC 1.1.1.1), encoded by NC_012781_1_1973 or NC_012781_1_86 or NC_012781_1_946.
- NAD + Glycerol <=> H+ + NADH + D-Glyceraldehyde in the cytosol. Glycerol:NAD+ oxidoreductase (EC 1.1.1.21), encoded by NC_012781_1_1973 or NC_012781_1_2208 or NC_012781_1_3064 or NC_012781_1_86 or NC_012781_1_946.
- NAD + Retinol <=> H+ + NADH + Retinal in the cytosol. Retinol:NAD+ oxidoreductase (EC 1.1.1.1), encoded by NC_012781_1_1973 or NC_012781_1_86 or NC_012781_1_946.
- NADH + Mevaldate => NAD + Mevalonic acid in the cytosol. (R)-Mevalonate:NAD+ oxidoreductase (EC 1.1.1.1), encoded by NC_012781_1_1973 or NC_012781_1_86 or NC_012781_1_946.
- H+ + NADH + Propanal <=> NAD + Optal in the cytosol. Propane-1,3-diol:NAD+ 1-oxidoreductase (EC 1.1.1.1), encoded by NC_012781_1_1973 or NC_012781_1_86 or NC_012781_1_946.
- NAD + 2-phenylethanol <=> H+ + NADH + alpha-Tolualdehyde in the cytosol. Phenylethylalcohol:NAD+ oxidoreductase (EC 1.1.1.1), encoded by NC_012781_1_1973 or NC_012781_1_86 or NC_012781_1_946.
- NAD + Tyrosol <=> H+ + NADH + 4-Hydroxyphenylacetaldehyde in the cytosol. 4-Hydroxyphenylethanol:NAD+ oxidoreductase (EC 1.1.1.1), encoded by NC_012781_1_1973 or NC_012781_1_86 or NC_012781_1_946.
- NAD + 5beta-Cholestane-3alpha,7alpha,26-triol <=> H+ + NADH + 3alpha,7alpha-Dihydroxy-5beta-cholestan-26-al in the cytosol. rxn03282 (EC 1.1.1.1), encoded by NC_012781_1_1973 or NC_012781_1_86 or NC_012781_1_946.
- NAD + 3,4-Dihydroxyphenylethyleneglycol <=> H+ + NADH + 3,4-Dihydroxymandelaldehyde in the cytosol. 3,4-Dihydroxyphenylethyleneglycol:NAD+ oxidoreductase (EC 1.1.1.1), encoded by NC_012781_1_1973 or NC_012781_1_86 or NC_012781_1_946.
- NAD + Isoamyl alcohol <=> H+ + NADH + 3-Methylbutanal in the cytosol. 3-Methylbutanol:NAD(P) oxidoreductase (EC 1.1.1.1), encoded by NC_012781_1_1973 or NC_012781_1_86 or NC_012781_1_946.
- NAD + 1-Naphthalenemethanol <=> H+ + NADH + 1-Naphthaldehyde in the cytosol. 1-hydroxymethylnaphthalene:NAD+ oxidoreductase (EC 1.1.1.1), encoded by NC_012781_1_1973 or NC_012781_1_86 or NC_012781_1_946.
- NAD + (2-Naphthyl)methanol <=> H+ + NADH + 2-Naphthaldehyde in the cytosol. (2-naphthyl)methanol:NAD+ oxidoreductase (EC 1.1.1.1), encoded by NC_012781_1_1973 or NC_012781_1_86 or NC_012781_1_946.
- H+ + NADH + Chloral hydrate => H2O + NAD + Trichloroethanol in the cytosol. Trichloroethanol:NAD+ oxidoreductase (EC 1.1.1.1), encoded by NC_012781_1_1973 or NC_012781_1_86 or NC_012781_1_946.
- H+ + NADH + Aldophosphamide <=> NAD + Alcophosphamide in the cytosol. alcophosphamide:NAD+ oxidoreductase (EC 1.1.1.1), encoded by NC_012781_1_1973 or NC_012781_1_86 or NC_012781_1_946.
- NAD + 2-Phenyl-1,3-propanediol monocarbamate <=> H+ + NADH + 3-Carbamoyl-2-phenylpropionaldehyde in the cytosol. 2-phenyl-1,3-propanediol monocarbamate:NAD+ oxidoreductase (EC 1.1.1.1), encoded by NC_012781_1_1973 or NC_012781_1_86 or NC_012781_1_946.
- NAD + 4-Hydroxy-5-phenyltetrahydro-1,3-oxazin-2-one <=> H+ + NADH + 5-Phenyl-1,3-oxazinane-2,4-dione in the cytosol. 4-hydroxy-5-phenyltetrahydro-1,3-oxazin-2-one:NAD+ oxidoreductase (EC 1.1.1.1), encoded by NC_012781_1_1973 or NC_012781_1_86 or NC_012781_1_946.
- H+ + 4MOP => CO2 + 3-Methylbutanal in the cytosol. 4-Methyl-2-oxopentanoate decarboxylase (EC 4.1.1.72), no gene assigned.
- NAD + trans-3-Chloro-2-propene-1-ol <=> H+ + NADH + 3-Chloroallyl aldehyde in the cytosol. trans-3-Chloro-2-propene-1-ol:NAD+ oxidoreductase (EC 1.1.1.1), encoded by NC_012781_1_1973 or NC_012781_1_86 or NC_012781_1_946.
- NAD + cis-3-Chloro-2-propene-1-ol <=> H+ + NADH + cis-3-Chloroallyl aldehyde in the cytosol. cis-3-Chloro-2-propene-1-ol:NAD+ oxidoreductase (EC 1.1.1.1), encoded by NC_012781_1_1973 or NC_012781_1_86 or NC_012781_1_946.

Genes: NC_012781_1_1084, NC_012781_1_1654, NC_012781_1_1973, NC_012781_1_86, NC_012781_1_946, NC_012781_1_2208, NC_012781_1_3064